Leuconostoc_mesenteroides_subsp_cremoris_ATCC_19254 (opencobra/cobratoolbox): Tyrosine metabolism
Organism: Leuconostoc mesenteroides
3 reactions and 2 genes.

1. prephenate dehydrogenase (PPND), EC 1.3.1.12
   Nicotinamide adenine dinucleotide + Prephenate => 3-(4-hydroxyphenyl)pyruvate + carbon dioxide + Nicotinamide adenine dinucleotide - reduced  (cytosol)
   Genes: 586220.3.peg.506

2. Tyrosine Transaminase (TYRTA), EC 2.6.1.1, 2.6.1.5, 2.6.1.57
   2-Oxoglutarate + L-tyrosine <=> 3-(4-hydroxyphenyl)pyruvate + L-glutamate(1-)  (cytosol)
   Genes: 586220.3.peg.369

3. PrephenateNADP+ oxidoreductase(decarboxylating) (PPND2), EC 1.3.1.13
   Nicotinamide adenine dinucleotide phosphate + Prephenate => 3-(4-hydroxyphenyl)pyruvate + carbon dioxide + Nicotinamide adenine dinucleotide phosphate - reduced  (cytosol)
   Genes: 586220.3.peg.506

Genes: 586220.3.peg.506, 586220.3.peg.369